One subsystem of AGORA2 Escherichia coli 2853500, a genome-scale metabolic model of Escherichia coli 2853500, version 2.01: 3 reactions and 9 genes.

reaction | equation | compartment | EC | gene rule | PMID
Superoxide Dismutase | 2 H+ + 2 superoxide → Hydrogen peroxide + O2 | cytosol | 1.15.1.1 | EC2853500_RS19025 or (EC2853500_RS13445 or WP_000007283.1) or EC2853500_RS13400 or WP_001297064.1 or WP_001296937.1 | -
hydrogen peroxide reductase (thioredoxin) | Hydrogen peroxide + Reduced thioredoxin → 2 H2O + Oxidized thioredoxin | cytosol | 1.11.1.7 | EC2853500_RS03045 | -
Hydrogen-Peroxide:Hydrogen-Peroxide Oxidoreductase Ec:1.11.1.6 | 2 Hydrogen peroxide → 2 H2O + O2 | cytosol | 1.11.1.6 | (EC2853500_RS13810 or EC2853500_RS02300) or (EC2853500_RS13810 or EC2853500_RS02300) | -

Genes: EC2853500_RS19025, EC2853500_RS13445, WP_000007283.1, EC2853500_RS13400, WP_001297064.1, WP_001296937.1, EC2853500_RS03045, EC2853500_RS13810, EC2853500_RS02300

Subsystem: ROS detoxification